Reactions with no subsystem in an organism or community that the file does not name
Subsystem of model_spneumoniaeR6 (BioSystemsUM/biomeneco), a genome-scale metabolic model of an organism or community that the file does not name. It holds 88 reactions and 21 genes.

1. EX_C00001_out_b
   C00001 H2O ⇌  (outacellular)

2. EX_C00262_out_b
   C00262 Hypoxanthine ⇌  (outacellular)

3. EX_C00124_out_b
   C00124 D-Galactose ⇌  (outacellular)

4. EX_C00140_out_b
   C00140 N-Acetyl-D-glucosamine ⇌  (outacellular)

5. EX_C00106_out_b
   C00106 Uracil ⇌  (outacellular)

6. EX_Biomass_out_b
   Biomass_Biomass ⇌  (outacellular)

7. EX_C00159_out_b
   C00159 D-Mannose ⇌  (outacellular)

8. EX_C00047_out_b
   C00047 L-Lysine ⇌  (outacellular)

9. EX_C00147_out_b
   C00147 Adenine ⇌  (outacellular)

10. EX_C00255_out_b
   C00255 Riboflavin ⇌  (outacellular)

11. EX_C00041_out_b
   C00041 L-Alanine ⇌  (outacellular)

12. EX_C00186_out_b
   C00186 (S)-Lactate ⇌  (outacellular)

13. EX_C00022_out_b
   C00022 Pyruvate ⇌  (outacellular)

14. EX_C00025_out_b
   C00025 L-Glutamate ⇌  (outacellular)

15. EX_C00033_out_b
   C00033 Acetate ⇌  (outacellular)

16. EX_C00378_out_b
   C00378 Thiamine ⇌  (outacellular)

17. EX_C00153_out_b
   C00153 Nicotinamide ⇌  (outacellular)

18. EX_C00183_out_b
   C00183 L-Valine ⇌  (outacellular)

19. EX_C00014_out_b
   C00014 NH3 ⇌  (outacellular)

20. EX_C01330_out_b
   C01330_Sodium cation_Na ⇌  (outacellular)

21. EX_C00011_out_b
   C00011 CO2 ⇌  (outacellular)

22. EX_C03089_in_b
   C03089 5-Methylthio-D-ribose ⇌  (outacellular)

23. EX_C00073_out_b
   C00073 L-Methionine ⇌  (outacellular)

24. EX_C00027_out_b
   C00027_Hydrogen peroxide_H2O2 ⇌  (outacellular)

25. EX_C00492_out_b
   C00492 Raffinose ⇌  (outacellular)

26. EX_C00504_out_b
   C00504 Folate ⇌  (outacellular)

27. EX_C00079_out_b
   C00079 L-Phenylalanine ⇌  (outacellular)

28. EX_C00134_out_b
   C00134 Putrescine ⇌  (outacellular)

29. EX_C00750_out_b
   C00750 Spermine ⇌  (outacellular)

30. EX_C00062_out_b
   C00062 L-Arginine ⇌  (outacellular)

31. EX_C00065_out_b
   C00065 L-Serine ⇌  (outacellular)

32. EX_C00120_out_b
   C00120 Biotin ⇌  (outacellular)

33. EX_C00123_out_b
   C00123 L-Leucine ⇌  (outacellular)

34. EX_C00049_out_b
   C00049 L-Aspartate ⇌  (outacellular)

35. EX_C00082_out_b
   C00082 L-Tyrosine ⇌  (outacellular)

36. EX_C01762_out_b
   C01762 Xanthosine ⇌  (outacellular)

37. EX_C00135_out_b
   C00135 L-Histidine ⇌  (outacellular)

38. EX_C00188_out_b
   C00188 L-Threonine ⇌  (outacellular)

39. EX_C00243_out_b
   C00243 Lactose ⇌  (outacellular)

40. EX_C00288_out_b
   C00288 HCO3- ⇌  (outacellular)

41. EX_C00864_out_b
   C00864 Pantothenate ⇌  (outacellular)

42. EX_C00148_out_b
   C00148 L-Proline ⇌  (outacellular)

43. EX_C00009_out_b
   C00009 Orthophosphate ⇌  (outacellular)

44. EX_C00266_out_b
   C00266 Glycolaldehyde ⇌  (outacellular)

45. EX_C00058_out_b
   C00058 Formate ⇌  (outacellular)

46. EX_C00097_out_b
   C00097 L-Cysteine ⇌  (outacellular)

47. EX_C00152_out_b
   C00152 L-Asparagine ⇌  (outacellular)

48. EX_C00089_out_b
   C00089 Sucrose ⇌  (outacellular)

49. EX_C00064_out_b
   C00064 L-Glutamine ⇌  (outacellular)

50. EX_C00078_out_b
   C00078 L-Tryptophan ⇌  (outacellular)

51. EX_C01613_out_b
   C01613 Stachyose ⇌  (outacellular)

52. EX_C00122_out_b
   C00122 Fumarate ⇌  (outacellular)

53. EX_C00059_out_b
   C00059 Sulfate ⇌  (outacellular)

54. EX_C00114_out_b
   C00114 Choline ⇌  (outacellular)

55. EX_C00267_out_b
   C00267 alpha-D-Glucose ⇌  (outacellular)

56. EX_C00469_out_b
   C00469 Ethanol ⇌  (outacellular)

57. EX_C00253_out_b
   C00253 Nicotinate ⇌  (outacellular)

58. EX_C00080_out_b
   C00080 H+ ⇌  (outacellular)

59. EX_C00116_out_b
   C00116 Glycerol ⇌  (outacellular)

60. EX_C00037_out_b
   C00037 Glycine ⇌  (outacellular)

61. EX_C00042_out_b
   C00042 Succinate ⇌  (outacellular)

62. EX_C00242_out_b
   C00242 Guanine ⇌  (outacellular)

63. EX_C00250_out_b
   C00250 Pyridoxal ⇌  (outacellular)

64. EX_C14818_out_b
   C14818 Fe2+ ⇌  (outacellular)

65. EX_C00392_out_b
   C00392 Mannitol ⇌  (outacellular)

66. EX_C00407_out_b
   C00407 L-Isoleucine ⇌  (outacellular)

67. EX_C00007_out_b
   C00007 Oxygen ⇌  (outacellular)

68. alpha-D-Glucosamine1-phosphate<=>D-Glucosamine6-phosphate (R02060_C3_in), EC 5.4.2.10
   alpha-D-Glucosamine 1-phosphate ⇌ D-Glucosamine 6-phosphate  (inlasmic)
   Genes: glmM

69. D-Glucosamine6-phosphate+H2O=>beta-D-Fructose6-phosphate+NH3 (R00765_C3_in), EC 3.5.99.6
   H2O + D-Glucosamine 6-phosphate → beta-D-Fructose 6-phosphate + NH3  (inlasmic)
   Genes: nagB

70. 3-Phospho-D-glyceroylphosphate+H2O=>3-Phospho-D-glycerate+Orthophosphate (R01515_C3_in), EC 3.6.1.7
   H2O + 3-Phospho-D-glyceroyl phosphate → Orthophosphate + 3-Phospho-D-glycerate  (inlasmic)
   Genes: acyP

71. Diphosphate+H2O=>2Orthophosphate (R00004_C3_in), EC 3.6.1.1
   H2O + Diphosphate → 2 Orthophosphate  (inlasmic)
   Genes: ppaC

72. ATP+Thiamine=>AMP+Thiamindiphosphate (R00619_C3_in), EC 2.7.6.2
   Thiamine + ATP → AMP + Thiamin diphosphate  (inlasmic)
   Genes: spr1796

73. Sedoheptulose7-phosphate+Thiamindiphosphate<=>alpha,beta-Dihydroxyethyl-TPP+D-Ribose5-phosphate+H+ (R06863_C3_in), EC 2.2.1.1
   Thiamin diphosphate + Sedoheptulose 7-phosphate ⇌ alpha,beta-Dihydroxyethyl-TPP + H+ + D-Ribose 5-phosphate  (inlasmic)
   Genes: tktA or tktN or tktC

74. D-Xylulose5-phosphate+Thiamindiphosphate=>alpha,beta-Dihydroxyethyl-TPP+D-Glyceraldehyde3-phosphate+H+ (R06861_C3_in), EC 2.2.1.1, 2.2.1.3
   D-Xylulose 5-phosphate + Thiamin diphosphate → alpha,beta-Dihydroxyethyl-TPP + H+ + D-Glyceraldehyde 3-phosphate  (inlasmic)
   Genes: tktA or tktC or tktN

75. O2+2NADH+2H+=>2H2O+2NAD+ (R00281_C3_in), EC 1.6.99.3
   2 NADH + Oxygen + 2 H+ → 2 H2O + 2 NAD+  (inlasmic)
   Genes: nrd or nox

76. 2-Oxoglutarate+CoA+NAD+=>Succinyl-CoA+CO2+NADH+H+ (R08549_C3_in), EC 1.2.4.2, 1.8.1.4, 2.3.1.61
   2-Oxoglutarate + CoA + NAD+ → NADH + H+ + Succinyl-CoA + CO2  (inlasmic)
   Genes: acoL

77. HCO3-+H+<=>CO2+H2O (R10092_C3_in), EC 4.2.1.1
   H+ + HCO3- ⇌ H2O + CO2  (inlasmic)
   Genes: spr0026

78. Propanoyl-CoA+Orthophosphate=>Propanoylphosphate+CoA (R00921_C3_in), EC 2.3.1.8
   Orthophosphate + Propanoyl-CoA → CoA + Propanoyl phosphate  (inlasmic)
   Genes: pta

79. N-Acetyl-D-glucosamine6-phosphate+H2O=>D-Glucosamine6-phosphate+Acetate (R02059_C3_in), EC 3.5.1.25
   H2O + N-Acetyl-D-glucosamine 6-phosphate → D-Glucosamine 6-phosphate + Acetate  (inlasmic)
   Genes: nagA

80. Dehydroalanine+H2O<=>Pyruvate+NH3 (R08698_C3_in), EC 4.3.1.17
   H2O + Dehydroalanine ⇌ NH3 + Pyruvate  (inlasmic)
   Genes: sdaB or sdaA

81. Pyruvate+CoA+NAD+=>Acetyl-CoA+CO2+NADH+H+ (R00209_C3_in), EC 1.2.4.1, 1.8.1.4, 2.3.1.12
   CoA + Pyruvate + NAD+ → NADH + H+ + Acetyl-CoA + CO2  (inlasmic)
   Genes: acoC or acoL

82. Acetyl-CoA+alpha-D-Glucosamine1-phosphate=>CoA+N-Acetyl-alpha-D-glucosamine1-phosphate (R05332_C3_in), EC 2.3.1.157
   Acetyl-CoA + alpha-D-Glucosamine 1-phosphate → CoA + N-Acetyl-alpha-D-glucosamine 1-phosphate  (inlasmic)
   Genes: glmU

83. UTP+N-Acetyl-alpha-D-glucosamine1-phosphate<=>Diphosphate+UDP-N-acetyl-alpha-D-glucosamine (R00416_C3_in), EC 2.7.7.23
   N-Acetyl-alpha-D-glucosamine 1-phosphate + UTP ⇌ UDP-N-acetyl-alpha-D-glucosamine + Diphosphate  (inlasmic)
   Genes: glmU

84. UDP-N-acetyl-alpha-D-glucosamine<=>UDP-N-acetyl-D-galactosamine (R00418_C3_in), EC 5.1.3.2, 5.1.3.7
   UDP-N-acetyl-alpha-D-glucosamine ⇌ UDP-N-acetyl-D-galactosamine  (inlasmic)
   Genes: galE or galE

85. L-Lysine=>Cadaverine+CO2 (R00462_C3_in), EC 4.1.1.18
   L-Lysine → Cadaverine + CO2  (inlasmic)
   Genes: cad

86. Adenosine3',5'-bisphosphate+H2O=>AMP+Orthophosphate (R00188_C3_in), EC 3.1.3.7
   H2O + Adenosine 3',5'-bisphosphate → AMP + Orthophosphate  (inlasmic)

87. D-Ribulose5-phosphate+NADPH+H+=>D-Ribitol5-phosphate+NADP+ (R01525_C3_in), EC 1.1.1.137
   D-Ribulose 5-phosphate + H+ + NADPH → NADP+ + D-Ribitol 5-phosphate  (inlasmic)
   Genes: spr1148

88. D-Ribulose5-phosphate+NADH+H+=>D-Ribitol5-phosphate+NAD+ (R01524_C3_in), EC 1.1.1.137
   NADH + D-Ribulose 5-phosphate + H+ → D-Ribitol 5-phosphate + NAD+  (inlasmic)
   Genes: spr1148

Genes: glmM, acyP, nagB, ppaC, spr1796, acoC, acoL, nrd, nox, spr0026, pta, nagA, sdaB, sdaA, glmU, tktA, tktN, tktC, cad, galE, spr1148